One subsystem of SRR9274690.asm1 (Gibbons-Lab/2021_microbiome_course_data), a genome-scale metabolic model of an organism or community that the file does not name: 7 reactions and 12 genes.
The model file names no subsystems; reactions are grouped by the subsystem or pathway that their identifiers have in BiGG, VMH, KEGG or MetaCyc, so a group may be only a fragment of its pathway.

1. UDP N acetylglucosamine diphosphorylase, EC 2.7.7.23
   N-Acetyl-D-glucosamine 1-phosphate + H+ + UTP ⇌ Diphosphate + UDP-N-acetyl-D-galactosamine  (cytosol)
   Genes: k141_61_11
   MetaNetX MNXR105047

2. Glutamine synthetase, EC 6.3.1.2
   ATP + L-Glutamate + Ammonium → ADP + L-Glutamine + H+ + Phosphate  (cytosol)
   Genes: k141_2_20 or k141_60_11
   Rhea 16169, 16170; KEGG R00253; MetaNetX MNXR100024

3. Glutaminase, EC 1.4.1.13, 1.4.7.1, 3.5.1.2, 3.5.1.38, 4.3.3.6, 6.3.4.2, 6.3.5.2, 6.3.5.4, 6.3.5.5
   L-Glutamine + H2O → L-Glutamate + Ammonium  (cytosol)
   Genes: k141_38_3 or k141_83_62 or k141_83_63 or k141_87_27 or k141_88_77
   Rhea 15889, 15890; KEGG R00256; MetaNetX MNXR100030

4. Glutamate dehydrogenase  NAD, EC 1.4.1.2, 1.4.1.3, 1.4.1.4
   L-Glutamate + H2O + NAD+ ⇌ 2-Oxoglutarate + H+ + NADH + Ammonium  (cytosol)
   Genes: k141_69_9
   Rhea 15133, 15134; KEGG R00243; MetaNetX MNXR100085

5. Glutamate dehydrogenase (NADP), EC 1.4.1.13, 1.4.1.3, 1.4.1.4
   L-Glutamate + H2O + NADP+ ⇌ 2-Oxoglutarate + H+ + NADPH + Ammonium  (cytosol)
   Genes: k141_69_9 or (k141_56_4 and k141_88_78)
   Rhea 11612, 11613; KEGG R00248; MetaNetX MNXR100086

6. Glutamate synthase  NADH2, EC 1.4.1.14
   2-Oxoglutarate + L-Glutamine + H+ + NADH → 2 L-Glutamate + NAD+  (cytosol)
   Genes: k141_33_5 or k141_88_77 or k141_88_78 or (k141_88_77 and k141_88_78)
   Rhea 13753, 13754; KEGG R00093; MetaNetX MNXR100289

7. Glutamate synthase (NADPH), EC 1.4.1.13
   2-Oxoglutarate + L-Glutamine + H+ + NADPH → 2 L-Glutamate + NADP+  (cytosol)
   Genes: k141_33_5 or k141_88_77 or k141_88_78 or (k141_56_4 and k141_88_78) or (k141_88_77 and k141_88_78)
   Rhea 15501, 15502; KEGG R00114; MetaNetX MNXR100291

Genes: k141_2_20, k141_60_11, k141_69_9, k141_56_4, k141_88_78, k141_38_3, k141_83_62, k141_83_63, k141_87_27, k141_88_77, k141_33_5, k141_61_11

Subsystem: Glutamate metabolism